A KEGG organism pathway
Organism: Pantoea piersonii (Prokaryotes > Bacteria > Enterobacteria > Pantoea)
Derived from the reference map by orthology, which does not show that the pathway is active here.

Reaction sequence 1
(1) Sulfate => Adenylyl sulfate. ATP + Sulfate <=> Diphosphate + Adenylyl sulfate (R00529, EC 2.7.7.4). Catalysed by sulfate adenylyltransferase subunit 1: cysN (N5580_03630); sulfate adenylyltransferase subunit 2: cysD (N5580_03625).
(2) Adenylyl sulfate => 3'-Phosphoadenylyl sulfate. ATP + Adenylyl sulfate <=> ADP + 3'-Phosphoadenylyl sulfate (R00509, EC 2.7.1.25). Catalysed by adenylylsulfate kinase: cysC (N5580_03635).
(3) 3'-Phosphoadenylyl sulfate => Sulfite. Thioredoxin + 3'-Phosphoadenylyl sulfate <=> Thioredoxin disulfide + Sulfite + Adenosine 3',5'-bisphosphate (R02021, EC 1.8.4.8). Catalysed by phosphoadenosine phosphosulfate reductase: N5580_03610.
(4) Sulfite => Hydrogen sulfide. Hydrogen sulfide + 3 NADP+ + 3 H2O <=> Sulfite + 3 NADPH + 3 H+ (R00858, EC 1.8.1.2). Catalysed by sulfite reductase (NADPH) flavoprotein alpha-component: cysJ (N5580_03600); sulfite reductase (NADPH) hemoprotein beta-component: cysI (N5580_03605).

Further reactions
Hydrogen sulfide => L-Cysteine. O-Acetyl-L-serine + Hydrogen sulfide <=> L-Cysteine + Acetate (R00897, EC 2.5.1.47). Catalysed by cysteine synthase: N5580_13640.

The pathway described above: Sulfur cycle - Pantoea piersonii
KEGG pathway kpie01320
Class: Pathway map

Modules complete in this genome
Cysteine biosynthesis, serine => cysteine (M00021)
Assimilatory sulfate reduction, sulfate => H2S (M00176)
